HepG2model (SysBioChalmers/EnzymeConstrained_humanModels): Carnitine shuttle (cytosolic)
Organism: Homo sapiens
56 reactions and 2 genes.

reaction | equation | compartment | EC | gene rule | PMID
HMR_2591 | CoA + O-acetylcarnitine <=> acetyl-CoA + L-carnitine | cytosol | 2.3.1.21 | CPT1A or CPT1B | -
HMR_0159 | butyryl-CoA + L-carnitine <=> CoA + O-butanoylcarnitine | cytosol | 2.3.1.21 | CPT1A or CPT1B | -
HMR_2594 | CoA + O-propanoylcarnitine <=> L-carnitine + propanoyl-CoA | cytosol | 2.3.1.21 | CPT1A or CPT1B | -
HMR_2599 | CoA + malonyl-carnitin <=> L-carnitine + malonyl-CoA | cytosol | 2.3.1.21 | CPT1A or CPT1B | -
Carnitine O-Palmitoyltransferase | CoA + dodecanoylcarnitine <=> lauroyl-CoA + L-carnitine | cytosol | 2.3.1.21 | CPT1A or CPT1B | -
HMR_2605 | CoA + tridecanoylcarnitine <=> L-carnitine + tridecanoyl-CoA | cytosol | 2.3.1.21 | CPT1A or CPT1B | -
Carnitine O-Palmitoyltransferase | CoA + tetradecanoylcarnitine <=> L-carnitine + myristoyl-CoA | cytosol | 2.3.1.21 | CPT1A or CPT1B | -
Carnitine O-Palmitoyltransferase | (9E)-tetradecenoyl-CoA + L-carnitine <=> CoA + tetradecenoylcarnitine(5) | cytosol | 2.3.1.21 | CPT1A or CPT1B | -
HMR_2614 | (7Z)-tetradecenoyl-CoA + L-carnitine <=> CoA + tetradecenoylcarnitine(7) | cytosol | 2.3.1.21 | CPT1A or CPT1B | -
Carnitine O-Palmitoyltransferase | 5-tetradecenoyl-CoA + L-carnitine <=> CoA + tetradecenoylcarnitine(9) | cytosol | 2.3.1.21 | CPT1A or CPT1B | -
HMR_2623 | CoA + pentadecanoylcarnitine <=> L-carnitine + pentadecanoyl-CoA | cytosol | 2.3.1.21 | CPT1A or CPT1B | -
HMR_2626 | CoA + L-palmitoylcarnitine <=> L-carnitine + palmitoyl-CoA | cytosol | 2.3.1.21 | CPT1A or CPT1B | -
Carnitine O-Palmitoyltransferase | 7-hexadecenoyl-CoA + L-carnitine <=> CoA + hexadecenoylcarnitine(9) | cytosol | 2.3.1.21 | CPT1A or CPT1B | -
HMR_2636 | CoA + palmitoleoyl-carnitine <=> L-carnitine + palmitoleoyl-CoA | cytosol | 2.3.1.21 | CPT1A or CPT1B | -
HMR_2642 | CoA + heptadecanoylcarnitine <=> heptadecanoyl-CoA + L-carnitine | cytosol | 2.3.1.21 | CPT1A or CPT1B | -
Carnitine O-Palmitoyltransferase | (10Z)-heptadecenoyl-CoA + L-carnitine <=> CoA + heptadecenoylcarnitine(7) | cytosol | 2.3.1.21 | CPT1A or CPT1B | -
Carnitine O-Palmitoyltransferase | 9-heptadecenoyl-CoA + L-carnitine <=> CoA + heptadecenoylcarnitine(8) | cytosol | 2.3.1.21 | CPT1A or CPT1B | -
HMR_2654 | CoA + stearoylcarnitine <=> L-carnitine + stearoyl-CoA | cytosol | 2.3.1.21 | CPT1A or CPT1B | -
Carnitine O-Palmitoyltransferase | (13Z)-octadecenoyl-CoA + L-carnitine <=> CoA + octadecenoylcarnitine(5) | cytosol | 2.3.1.21 | CPT1A or CPT1B | -
HMR_2660 | CoA + octadecenoylcarnitine(7) <=> cis-vaccenoyl-CoA + L-carnitine | cytosol | 2.3.1.21 | CPT1A or CPT1B | -
HMR_2663 | CoA + L-oleoylcarnitine <=> L-carnitine + oleoyl-CoA | cytosol | 2.3.1.21 | CPT1A or CPT1B | -
Carnitine O-Palmitoyltransferase | (9E)-octadecenoyl-CoA + L-carnitine <=> (9E)-octadecenoylcarnitine + CoA | cytosol | 2.3.1.21 | CPT1A or CPT1B | -
Carnitine O-Palmitoyltransferase | (7Z)-octadecenoyl-CoA + L-carnitine <=> CoA + octadecenoylcarnitine(11) | cytosol | 2.3.1.21 | CPT1A or CPT1B | -
HMR_2672 | (6Z,9Z)-octadecadienoyl-CoA + L-carnitine <=> (6Z,9Z)-octadecadienoylcarnitine + CoA | cytosol | 2.3.1.21 | CPT1A or CPT1B | -
Carnitine O-Palmitoyltransferase | CoA + nonadecanoylcarnitine <=> L-carnitine + nonadecanoyl-CoA | cytosol | 2.3.1.21 | CPT1A or CPT1B | -
HMR_2678 | CoA + eicosanoylcarnitine <=> eicosanoyl-CoA + L-carnitine | cytosol | 2.3.1.21 | CPT1A or CPT1B | -
Carnitine O-Palmitoyltransferase | (13Z)-eicosenoyl-CoA + L-carnitine <=> CoA + eicosenoylcarnitine(7) | cytosol | 2.3.1.21 | CPT1A or CPT1B | -
Carnitine O-Palmitoyltransferase | (11Z)-eicosenoyl-CoA + L-carnitine <=> CoA + eicosenoylcarnitine(9) | cytosol | 2.3.1.21 | CPT1A or CPT1B | -
Carnitine O-Palmitoyltransferase | 9-eicosenoyl-CoA + L-carnitine <=> CoA + eicosenoylcarnitine(11) | cytosol | 2.3.1.21 | CPT1A or CPT1B | -
Carnitine O-Palmitoyltransferase | (8Z,11Z)-eicosadienoyl-CoA + L-carnitine <=> (8Z,11Z)-eicosadienoylcarnitine + CoA | cytosol | 2.3.1.21 | CPT1A or CPT1B | -
Carnitine O-Palmitoyltransferase | (5Z,8Z,11Z)-eicosatrienoyl-CoA + L-carnitine <=> (5Z,8Z,11Z)-eicosatrienoylcarnitine + CoA | cytosol | 2.3.1.21 | CPT1A or CPT1B | -
Carnitine O-Palmitoyltransferase | CoA + heneicosanoylcarnitine <=> heneicosanoyl-CoA + L-carnitine | cytosol | 2.3.1.21 | CPT1A or CPT1B | -
Carnitine O-Palmitoyltransferase | CoA + docosanoylcarnitine <=> docosanoyl-CoA + L-carnitine | cytosol | 2.3.1.21 | CPT1A or CPT1B | -
Carnitine O-Palmitoyltransferase | (13Z)-docosenoyl-CoA + L-carnitine <=> CoA + docosenoylcarnitine | cytosol | 2.3.1.21 | CPT1A or CPT1B | -
Carnitine O-Palmitoyltransferase | (11Z)-docosenoyl-CoA + L-carnitine <=> CoA + docosenoylcarnitine(11) | cytosol | 2.3.1.21 | CPT1A or CPT1B | -
Carnitine O-Palmitoyltransferase | CoA + octadecatrienoylcarnitine <=> L-carnitine + linolenoyl-CoA | cytosol | 2.3.1.21 | CPT1A or CPT1B | -
HMR_2714 | (6Z,9Z,12Z,15Z)-octadecatetraenoyl-CoA + L-carnitine <=> (6Z,9Z,12Z,15Z)-octadecatetraenoylcarnitine + CoA | cytosol | 2.3.1.21 | CPT1A or CPT1B | -
HMR_2717 | (8Z,11Z,14Z,17Z)-eicosatetraenoyl-CoA + L-carnitine <=> (8Z,11Z,14Z,17Z)-eicosatetraenoylcarnitine + CoA | cytosol | 2.3.1.21 | CPT1A or CPT1B | -
HMR_2720 | (5Z,8Z,11Z,14Z,17Z)-eicosapentaenoyl-CoA + L-carnitine <=> (5Z,8Z,11Z,14Z,17Z)-eicosapentaenoylcarnitine + CoA | cytosol | 2.3.1.21 | CPT1A or CPT1B | -
HMR_2726 | (7Z,10Z,13Z,16Z,19Z)-docosapentaenoyl-CoA + L-carnitine <=> (7Z,10Z,13Z,16Z,19Z)-docosapentaenoylcarnitine + CoA | cytosol | 2.3.1.21 | CPT1A or CPT1B | -
HMR_2730 | (4Z,7Z,10Z,13Z,16Z,19Z)-docosahexaenoyl-CoA + L-carnitine <=> CoA + docosahexaenoylcarnitine | cytosol | 2.3.1.21 | CPT1A or CPT1B | -
Carnitine O-Palmitoyltransferase | (11Z,14Z,17Z)-eicosatrienoyl-CoA + L-carnitine <=> (11Z,14Z,17Z)-eicosatrienoylcarnitine + CoA | cytosol | 2.3.1.21 | CPT1A or CPT1B | -
Carnitine O-Palmitoyltransferase | 13,16,19-docosatrienoyl-CoA + L-carnitine <=> 13,16,19-docosatrienoylcarnitine + CoA | cytosol | 2.3.1.21 | CPT1A or CPT1B | -
Carnitine O-Palmitoyltransferase | 10,13,16,19-docosatetraenoyl-CoA + L-carnitine <=> 10,13,16,19-docosatetraenoylcarnitine + CoA | cytosol | 2.3.1.21 | CPT1A or CPT1B | -
HMR_2742 | CoA + linoleic-carnitine <=> L-carnitine + linoleoyl-CoA | cytosol | 2.3.1.21 | CPT1A or CPT1B | -
HMR_2746 | CoA + gamma-linolenoylcarnitine <=> gamma-linolenoyl-CoA + L-carnitine | cytosol | 2.3.1.21 | CPT1A or CPT1B | -
HMR_2752 | CoA + eicosatrienoylcarnitine <=> dihomo-gamma-linolenoyl-CoA + L-carnitine | cytosol | 2.3.1.21 | CPT1A or CPT1B | -
HMR_2755 | arachidonyl-carnitine + CoA <=> arachidonyl-CoA + L-carnitine | cytosol | 2.3.1.21 | CPT1A or CPT1B | -
HMR_2759 | (7Z,10Z,13Z,16Z)-docosatetraenoyl-CoA + L-carnitine <=> CoA + ocosatetraenoylcarnitine | cytosol | 2.3.1.21 | CPT1A or CPT1B | -
HMR_2762 | (4Z,7Z,10Z,13Z,16Z)-docosapentaenoyl-CoA + L-carnitine <=> (4Z,7Z,10Z,13Z,16Z)-docosapentaenoylcarnitine + CoA | cytosol | 2.3.1.21 | CPT1A or CPT1B | -
Carnitine O-Palmitoyltransferase | (11Z,14Z)-eicosadienoyl-CoA + L-carnitine <=> CoA + eicosadienoylcarnitine | cytosol | 2.3.1.21 | CPT1A or CPT1B | -
Carnitine O-Palmitoyltransferase | (13Z,16Z)-docosadienoyl-CoA + L-carnitine <=> (13Z,16Z)-docosadienoylcarnitine + CoA | cytosol | 2.3.1.21 | CPT1A or CPT1B | -
Carnitine O-Palmitoyltransferase | 10,13,16-docosatrienoyl-CoA + L-carnitine <=> 10,13,16-docosatrienoylcarnitine + CoA | cytosol | 2.3.1.21 | CPT1A or CPT1B | -
HMR_2877 | 12,15,18,21-tetracosatetraenoyl-CoA + L-carnitine <=> 12,15,18,21-tetracosatetraenoylcarnitine + CoA | cytosol | 2.3.1.21 | CPT1A or CPT1B | -
HMR_3032 | CoA + L-octanoylcarnitine <=> L-carnitine + octanoyl-CoA | cytosol | 2.3.1.21 | CPT1A or CPT1B | -
HMR_3521 | 4(R),8-dimethyl-nonanoyl-CoA + L-carnitine <=> 4,8-dimethylnonanoylcarnitine + CoA | cytosol | - | - | -